Purine catabolism in Cutibacterium acnes TypeIA2 P acn17
Subsystem of AGORA2 Cutibacterium acnes TypeIA2 P acn17, a genome-scale metabolic model of Cutibacterium acnes TypeIA2 P acn17, version 2.01. It holds 13 reactions and 14 genes.

1. 5aizc decarboxylase, EC 4.1.1.21
   5-amino-1-(5-phospho-D-ribosyl)imidazole-4-carboxylate + H+ -> 5-amino-1-(5-phospho-D-ribosyl)imidazole + CO2  (cytosol)
   Genes: (TIA2EST22_RS08435 and TIA2EST22_RS08430) or TIA2EST22_RS08435 or TIA2EST22_RS08430
   MetaNetX MNXR81638

2. 5-Hydroxyisourate amidohydrolase
   5-Hydroxyisourate + H2O <-> 5-Hydroxy-2-oxo-4-ureido-2,5-dihydro-1H-imidazole-5-carboxylate + H+  (cytosol)
   Genes: WP_002525001.1 or TIA2EST22_RS04945

3. Adenosine Deaminase, EC 3.5.4.4
   Adenosine + H2O + H+ -> Inosine + Ammonium  (cytosol)
   Genes: TIA2EST22_RS11255 or WP_002519568.1
   Rhea 24411; KEGG R01560; MetaNetX MNXR95432

4. Purine-Nucleoside Phosphorylase (Inosine), EC 2.4.2.1, 2.4.2.15
   Inosine + phosphate <-> Hypoxanthine + alpha-D-Ribose 1-phosphate  (cytosol)
   Genes: TIA2EST22_RS08525 or WP_002519602.1
   Rhea 27649; KEGG R01863; MetaNetX MNXR103347

5. Purine-Nucleoside Phosphorylase (Deoxyinosine), EC 2.4.2.1, 2.4.2.4
   Deoxyinosine + phosphate <-> 2-Deoxy-D-ribose 1-phosphate + Hypoxanthine  (cytosol)
   Genes: TIA2EST22_RS08525 or WP_002519602.1
   Rhea 27753; KEGG R02748; MetaNetX MNXR103348

6. Purine-Nucleoside Phosphorylase (Deoxyadenosine), EC 2.4.2.1
   2-deoxyadenosine + phosphate <-> 2-Deoxy-D-ribose 1-phosphate + Adenine  (cytosol)
   Genes: TIA2EST22_RS08525 or WP_002519602.1
   Rhea 27745; KEGG R02557; MetaNetX MNXR103344

7. Purine-Nucleoside Phosphorylase (Deoxyguanosine), EC 2.4.2.1, 2.4.2.4
   Deoxyguanosine + phosphate <-> 2-Deoxy-D-ribose 1-phosphate + Guanine  (cytosol)
   Genes: TIA2EST22_RS08525 or WP_002519602.1
   Rhea 27741; KEGG R01969; MetaNetX MNXR103346

8. Guanine Deaminase, EC 3.5.4.3
   Guanine + H2O + H+ -> Ammonium + Xanthine  (cytosol)
   Genes: TIA2EST22_RS11255 or WP_002519568.1
   Rhea 14668; KEGG R01676; MetaNetX MNXR100464

9. Xanthine phosphoribosyltransferase, reversible, EC 2.4.2.22, 2.4.2.8
   Diphosphate + Xanthosine 5-phosphate <-> 5-Phospho-alpha-D-ribose 1-diphosphate + Xanthine  (cytosol)
   Genes: TIA2EST22_RS01350 or TIA2EST22_RS03170
   MetaNetX MNXR70076

10. Purine-Nucleoside Phosphorylase (Guanosine), EC 2.4.2.1, 2.4.2.15
   Guanosine + phosphate <-> Guanine + alpha-D-Ribose 1-phosphate  (cytosol)
   Genes: TIA2EST22_RS08525 or WP_002519602.1
   Rhea 13236; KEGG R02147; MetaNetX MNXR103345

11. Purine nucleoside:orthophosphate ribosyltransferase
   Nebularine + phosphate <-> Purine + alpha-D-Ribose 1-phosphate  (cytosol)
   Genes: WP_002519602.1

12. adenosine hydrolase, EC 3.2.2.8
   Adenosine + H2O -> Adenine + D-ribose  (cytosol)
   Genes: WP_002519490.1 or TIA2EST22_RS10190
   MetaNetX MNXR68287

13. 5-Nucleotidase (IMP), EC 3.1.3.5, 3.1.3.99
   H2O + IMP -> Inosine + phosphate  (cytosol)
   Genes: TIA2EST22_RS10285 or TIA2EST22_RS10290
   Rhea 27721; KEGG R01126; MetaNetX MNXR102030